# Phosphatidylcholine Biosynthesis PC(14:0/22:1(13Z)) (SMP0070001, PW071017)

Organism: Mus musculus
Category: Metabolite Pathway / Metabolic
Propagated by homology from PW015108

## Description
Phosphatidylcholines (PC) are a class of phospholipids that incorporate a phosphocholine headgroup into a diacylglycerol backbone. They are the most abundant phospholipid in eukaryotic cell membranes and has both structural and signalling roles. In eukaryotes, there exist two phosphatidylcholine biosynthesis pathways: the Kennedy pathway and the methylation pathway. The Kennedy pathway begins with the direct phosphorylation of free choline into phosphocholine followed by conversion into CDP-choline and subsequently phosphatidylcholine. It is the major synthesis route in animals. The methylation pathway involves the 3 successive methylations of phosphatidylethanolamine to form phosphatidylcholine. The first reaction of the Kennedy pathway involves the cytosol-localized enzyme choline/ethanolamine kinase catalyzing the conversion of choline into phosphocholine. Second, choline-phosphate cytidylyltransferase, localized to the endoplasmic reticulum membrane, catalyzes the conversion of phosphocholine to CDP-choline. Last, choline/ethanolaminephosphotransferase catalyzes phosphatidylcholine biosynthesis from CDP-choline. It requires either magnesium or manganese ions as cofactors. A parallel Kennedy pathway forms phosphatidylethanolamine from ethanolamine - the only difference being a different enzyme, ethanolamine-phosphate cytidylyltransferase, catalyzing the second step. Phosphatidylethanolamine is also synthesized from phosphatidylserine in the mitochondrial membrane by phosphatidylserine decarboxylase. Phosphatidylethanolamine funnels into the methylation pathway in which phosphatidylethanolamine N-methyltransferase (PEMT) then catalyzes three sequential N-methylation steps to convert phosphatidylethanolamine to phosphatidylcholine. PEMT uses S-adenosyl-L-methionine as a methyl donor.

## Reactions
1. PS(14:0/22:1(13Z)) => PE(14:0/22:1(13Z)) + Carbon dioxide; enzyme: Phosphatidylserine decarboxylase proenzyme, mitochondrial (Pisd)
2. Transport: PE(14:0/22:1(13Z)) [Mitochondrial Inner Membrane] => PE(14:0/22:1(13Z)) [Mitochondrial membrane]
3. Transport: PE(14:0/22:1(13Z)) [Endoplasmic Reticulum Membrane] => PE(14:0/22:1(13Z)) [Mitochondrial membrane]
4. PE(14:0/22:1(13Z)) + S-Adenosylmethionine => S-Adenosylhomocysteine + PE-NMe(14:0/22:1(13Z)); enzyme: Phosphatidylethanolamine N-methyltransferase (Pemt)
5. PE-NMe(14:0/22:1(13Z)) + S-Adenosylmethionine => S-Adenosylhomocysteine + PE-NMe2(14:0/22:1(13Z)); enzyme: Phosphatidylethanolamine N-methyltransferase (Pemt); EC 2.1.1.71
6. S-Adenosylmethionine + PE-NMe2(14:0/22:1(13Z)) => S-Adenosylhomocysteine + PC(14:0/22:1(13Z)); enzyme: Phosphatidylethanolamine N-methyltransferase (Pemt); EC 2.1.1.71
7. Transport: PC(14:0/22:1(13Z)) [Endoplasmic Reticulum Membrane] => PC(14:0/22:1(13Z)) [Mitochondrial membrane]
8. Ethanolamine + Adenosine triphosphate => Adenosine diphosphate + Hydrogen Ion + O-Phosphoethanolamine; enzyme: Choline kinase alpha (Chka); EC 2.7.1.82
9. Cytidine triphosphate + O-Phosphoethanolamine => CDP-Ethanolamine + Pyrophosphate; enzyme: Ethanolamine-phosphate cytidylyltransferase (Pcyt2); EC 2.7.7.14
10. CDP-Ethanolamine + DG(14:0/22:1(13Z)/0:0) => Cytidine monophosphate + PE(14:0/22:1(13Z)); enzyme: Choline/ethanolaminephosphotransferase 1 (Cept1)
11. Choline + Adenosine triphosphate => Adenosine diphosphate + Phosphorylcholine; enzyme: Choline kinase alpha (Chka)
12. Cytidine triphosphate + Phosphorylcholine => CDP-Choline + Pyrophosphate; enzyme: Choline-phosphate cytidylyltransferase A (Pcyt1a); EC 2.7.7.15
13. CDP-Choline + DG(14:0/22:1(13Z)/0:0) => Cytidine monophosphate + Hydrogen Ion + PC(14:0/22:1(13Z)); enzyme: Choline/ethanolaminephosphotransferase 1 (Cept1)

## Proteins
Choline-phosphate cytidylyltransferase A (Pcyt1a, P49586); Ethanolamine-phosphate cytidylyltransferase (Pcyt2, Q922E4); Choline kinase alpha (Chka, O54804); Choline/ethanolaminephosphotransferase 1 (Cept1, Q8BGS7); Phosphatidylethanolamine N-methyltransferase (Pemt, Q61907); Phosphatidylserine decarboxylase proenzyme, mitochondrial (Pisd, Q8BSF4)

## Metabolites
Adenosine diphosphate; Adenosine triphosphate; CDP-Choline; CDP-Ethanolamine; Carbon dioxide; Choline; Cytidine monophosphate; Cytidine triphosphate; DG(14:0/22:1(13Z)/0:0); Ethanolamine; Hydrogen Ion; O-Phosphoethanolamine; PC(14:0/22:1(13Z)); PE(14:0/22:1(13Z)); PE-NMe(14:0/22:1(13Z)); PE-NMe2(14:0/22:1(13Z)); PS(14:0/22:1(13Z)); Phosphorylcholine; Pyrophosphate; S-Adenosylhomocysteine; S-Adenosylmethionine

## References
PMID 15489334, PMID 21183079, PMID 19468303, PMID 15161093, PMID 12693553